Cardiolipin Biosynthesis CL(22:5(7Z,10Z,13Z,16Z,19Z)/16:0/22:6(4Z,7Z,10Z,13Z,16Z,19Z)/16:0) (SMP0095519, PW096540)

Organism: Rattus norvegicus
Category: Metabolic

Summary:
Cardiolipin (CL) is an important component of the inner mitochondrial membrane where it constitutes about 20% of the total lipid composition. It is essential for the optimal function of numerous enzymes that are involved in mitochondrial energy metabolism (Wikipedia). Cardiolipin biosynthesis occurs mainly in the mitochondria, but there also exists an alternative synthesis route for CDP-diacylglycerol that takes place in the endoplasmic reticulum. This second route may supplement this pathway. All membrane-localized enzymes are coloured dark green in the image. First, dihydroxyacetone phosphate (or glycerone phosphate) from glycolysis is used by the cytosolic enzyme glycerol-3-phosphate dehydrogenase [NAD(+)] to synthesize sn-glycerol 3-phosphate. Second, the mitochondrial outer membrane enzyme glycerol-3-phosphate acyltransferase esterifies an acyl-group to the sn-1 position of sn-glycerol 3-phosphate to form 1-acyl-sn-glycerol 3-phosphate (lysophosphatidic acid or LPA). Third, the enzyme 1-acyl-sn-glycerol-3-phosphate acyltransferase converts LPA into phosphatidic acid (PA or 1,2-diacyl-sn-glycerol 3-phosphate) by esterifying an acyl-group to the sn-2 position of the glycerol backbone. PA is then transferred to the inner mitochondrial membrane to continue cardiolipin synthesis. Fourth, magnesium-dependent phosphatidate cytidylyltransferase catalyzes the conversion of PA into CDP-diacylglycerol. Fifth, CDP-diacylglycerol--glycerol-3-phosphate 3-phosphatidyltransferase synthesizes phosphatidylglycerophosphate (PGP). Sixth, phosphatidylglycerophosphatase and protein-tyrosine phosphatase dephosphorylates PGP to form phosphatidylglycerol (PG). Last, cardiolipin synthase catalyzes the synthesis of cardiolipin by transferring a phosphatidyl group from a second CDP-diacylglycerol to PG. It requires a divalent metal cation cofactor.

Reactions:
1. NADH + Dihydroxyacetone phosphate + Hydrogen Ion => NAD + Glycerol 3-phosphate; catalyst: Glycerol-3-phosphate dehydrogenase [NAD(+)], cytoplasmic (Gpd1l)
2. Clupanodonoyl-CoA + Glycerol 3-phosphate => Coenzyme A + LPA(22:5(7Z,10Z,13Z,16Z,19Z)/0:0); catalyst: Glycerol-3-phosphate acyltransferase 2, mitochondrial (Gpat2)
3. Palmityl-CoA + LPA(22:5(7Z,10Z,13Z,16Z,19Z)/0:0) => Coenzyme A + PA(22:5(7Z,10Z,13Z,16Z,19Z)/16:0); catalyst: 1-acylglycerol-3-phosphate O-acyltransferase 1
4. Transport: PA(22:5(7Z,10Z,13Z,16Z,19Z)/16:0) [Mitochondrial Outer Membrane] => PA(22:5(7Z,10Z,13Z,16Z,19Z)/16:0) [Mitochondrial Inner Membrane]
5. Cytidine triphosphate + PA(22:5(7Z,10Z,13Z,16Z,19Z)/16:0) => Pyrophosphate + CDP-DG(22:5(7Z,10Z,13Z,16Z,19Z)/16:0); catalyst: Phosphatidate cytidylyltransferase (Cds2); EC 2.7.7.41
6. Glycerol 3-phosphate + CDP-DG(22:5(7Z,10Z,13Z,16Z,19Z)/16:0) => Cytidine monophosphate + PGP(22:5(7Z,10Z,13Z,16Z,19Z)/16:0); catalyst: CDP-diacylglycerol--glycerol-3-phosphate 3-phosphatidyltransferase (Pgs1); EC 2.7.8.5
7. PGP(22:5(7Z,10Z,13Z,16Z,19Z)/16:0) + Water => PG(22:5(7Z,10Z,13Z,16Z,19Z)/16:0) + Phosphate; catalyst: Phosphatidylglycerophosphatase and protein-tyrosine phosphatase 1 (Ptpmt1)
8. PG(22:5(7Z,10Z,13Z,16Z,19Z)/16:0) + CDP-DG(22:6(4Z,7Z,10Z,13Z,16Z,19Z)/16:0) => Cytidine monophosphate + CL(22:5(7Z,10Z,13Z,16Z,19Z)/16:0/22:6(4Z,7Z,10Z,13Z,16Z,19Z)/16:0); catalyst: Cardiolipin synthase (CMP-forming) (Crls1)

Linked pathways:
Glycolysis via Dihydroxyacetone phosphate

Proteins:
Phosphatidate cytidylyltransferase (Cds2, G3V8W2); Phosphatidylglycerophosphatase and protein-tyrosine phosphatase 1 (Ptpmt1, G3V7B6); CDP-diacylglycerol--glycerol-3-phosphate 3-phosphatidyltransferase (Pgs1, D4A5W8); Cardiolipin synthase (CMP-forming) (Crls1, Q5U2V5); Glycerol-3-phosphate dehydrogenase [NAD(+)] (Gpd1l, D3ZAP9); Glycerol-3-phosphate acyltransferase 2, mitochondrial (Gpat2, D3ZI76); 1-acylglycerol-3-phosphate O-acyltransferase 1

Metabolites:
CDP-DG(22:5(7Z,10Z,13Z,16Z,19Z)/16:0); CDP-DG(22:6(4Z,7Z,10Z,13Z,16Z,19Z)/16:0); CL(22:5(7Z,10Z,13Z,16Z,19Z)/16:0/22:6(4Z,7Z,10Z,13Z,16Z,19Z)/16:0); Clupanodonoyl-CoA; Coenzyme A; Cytidine monophosphate; Cytidine triphosphate; Dihydroxyacetone phosphate; Glycerol 3-phosphate; Hydrogen Ion; LPA(22:5(7Z,10Z,13Z,16Z,19Z)/0:0); NAD; NADH; PA(22:5(7Z,10Z,13Z,16Z,19Z)/16:0); PG(22:5(7Z,10Z,13Z,16Z,19Z)/16:0); PGP(22:5(7Z,10Z,13Z,16Z,19Z)/16:0); Palmityl-CoA; Phosphate; Pyrophosphate; Water